One subsystem of AGORA2 Lactobacillus casei UW4, a genome-scale metabolic model of Lactobacillus casei UW4, version 2.01: 29 reactions and 28 genes.
Reactions are grouped by the subsystem they have in other AGORA2 strains.

1. alcophosphamide:NAD+ oxidoreductase
   Aldophosphamide + H+ + NADH ⇌ Alcophosphamide + NAD+  (cytoplasm)
   Genes: WP_003601452.1 or A3OG_RS0103345 or A3OG_RS0103910

2. N(alpha)-Benzyloxycarbonyl-L-leucine urethanehydrolase
   N(alpha)-Benzyloxycarbonyl-L-leucine + H2O + H+ ⇌ Hydroxymethylbenzene|Phenylcarbinol|Phenylmethanol|Benzenemethanol|alpha-Hydroxytoluene|Benzyl alcohol + CO2 + L-leucine  (cytoplasm)
   Genes: WP_003602426.1 or A3OG_RS01000000114060

3. 2-carboxybenzaldehyde dehydrogenase
   H2O + NAD+ + o-Formylbenzoic acid ⇌ 2 H+ + NADH + Phthalate  (cytoplasm)
   Genes: A3OG_RS0111470 or WP_003597036.1

4. Cyanohydrin benzaldehyde-lyase
   Cyanohydrin ⇌ hydrogen cyanide + Ketone  (cytoplasm)
   Genes: WP_003603528.1

5. cis-3-Chloro-2-propene-1-ol:NAD+ oxidoreductase
   cis-3-Chloro-2-propene-1-ol + NAD+ ⇌ cis-3-Chloroallyl aldehyde + H+ + NADH  (cytoplasm)
   Genes: WP_003601452.1 or A3OG_RS0103345 or A3OG_RS0103910

6. Cyromazine hydrolase
   Cyclopropylmelamine + H2O + H+ ⇌ N-Cyclopropylammeline + Ammonium  (cytoplasm)
   Genes: A3OG_RS0105800

7. N-Cyclopropylammeline Hydrolase
   N-Cyclopropylammeline + H2O + H+ ⇌ N-Cyclopropylammelide + Ammonium  (cytoplasm)
   Genes: A3OG_RS0105800

8. N-Cyclopropylammelide Hydrolase
   N-Cyclopropylammelide + H2O + H+ ⇌ Cyanuric acid + Cyclopropylamine  (cytoplasm)
   Genes: A3OG_RS0105800

9. Dichloromethane chloride-lyase (chloride-hydrolysing)
   Dichloromethane + H2O ⇌ 2 Hydrochloric Acid + formaldehyde  (cytoplasm)
   Genes: WP_003601679.1 or A3OG_RS0106455

10. formaldehyde:NAD+ oxidoreductase (mycothiol-formylating)
   formaldehyde + Mycothiol + NAD+ ⇌ H+ + NADH + S-Formylmycothiol  (cytoplasm)
   Genes: WP_003597036.1 or A3OG_RS0111470

11. 5-deoxy-5-fluorocytidine aminohydrolase
   5-Deoxy-5-fluorocytidine + H2O + H+ ⇌ 5-Deoxy-5-fluorouridine + Ammonium  (cytoplasm)
   Genes: A3OG_RS0101215

12. N-Formimino-L-aspartate hydroxylase
   N-Formimino-L-aspartate ⇌ H2O + Imidazolone acetate  (cytoplasm)
   Genes: WP_003603202.1 or A3OG_RS0106090

13. 5-fluorouridine monophosphate:diphosphate phospho-alpha-D-ribosyl-transferase
   5-Fluorouracil + H+ + 5-Phospho-alpha-D-ribose 1-diphosphate ⇌ 5-Fluorouridine monophosphate + Diphosphate  (cytoplasm)
   Genes: A3OG_RS0102390 or WP_003602651.1

14. ATP:guanidinoethyyl-methyl-phosphate phosphotransferase
   ATP + Guanidinoethyl methyl phosphate ⇌ ADP + H+ + N-Phosphoguanidinoethyl methyl phosphate  (cytoplasm)
   Genes: A3OG_RS0105490

15. 2-hydroxybiphenyl-2-sulfinate sulfohydrolase
   H2O + 2-(2-Hydroxyphenyl)benzenesulfinate ⇌ 2-Hydroxybiphenyl + H+ + Sulfite  (cytoplasm)
   Genes: A3OG_RS0111895 or WP_003601781.1 or A3OG_RS0104830

16. 2-Hydroxy-cyclohexan-1-one amidohydrolase
   epsilon-Caprolactam + H2O ⇌ 6-Aminohexanoate  (cytoplasm)
   Genes: WP_003603202.1 or A3OG_RS0106090

17. Trichloroethanol:NAD+ Oxidoreductase, EC 1.1.1.1
   Chloral Hydrate + H+ + NADH → Trichloroethanol + H2O + NAD+  (cytoplasm)
   Genes: WP_003601452.1 or A3OG_RS0103910 or A3OG_RS0103345

18. 4-Hydroxymethylsalicylaldehyde: NAD+ Oxidoreductase
   2-Hydroxy-4-hydroxymethyl-benzaldehyde + H2O + NAD+ ⇌ 4-Hydroxymethylsalicylate + 2 H+ + NADH  (cytoplasm)
   Genes: WP_003597036.1 or A3OG_RS0111470

19. 1-Hydroxy-2-naphthaldehyde: NAD+ Oxidoreductase
   1-Hydroxy-2-naphthaldehyde + H2O + NAD+ ⇌ 1-Hydroxy-2-naphthoate + 2 H+ + NADH  (cytoplasm)
   Genes: WP_003597036.1 or A3OG_RS0111470

20. 4-hydroxy-5-phenyltetrahydro-1,3-oxazin-2-one:NAD+ oxidoreductase
   4-Hydroxy-5-phenyltetrahydro-1,3-oxazin-2-one + NAD+ ⇌ 5-Phenyl-1,3-oxazinane-2,4-dione + H+ + NADH  (cytoplasm)
   Genes: WP_003601452.1 or A3OG_RS0103345 or A3OG_RS0103910

21. ATP:5-methyldeoxycytidine-5-phosphate phosphotransferase
   ATP + Deoxy-5-methylcytidylate ⇌ 5-Methyldeoxycytidine diphosphate + ADP  (cytoplasm)
   Genes: WP_003602471.1

22. 3-Methylsalicylaldehyde: NAD+ Oxidoreductase
   H2O + 2-Hydroxy-3-methylbenzaldehyde + NAD+ ⇌ 3-Methylsalicylate + 2 H+ + NADH  (cytoplasm)
   Genes: A3OG_RS0111470 or WP_003597036.1

23. 1-Naphthaldehyde: NAD+ Oxidoreductase
   1-Naphthaldehyde + H2O + NAD+ ⇌ alpha-Naphthoic acid + 2 H+ + NADH  (cytoplasm)
   Genes: WP_003597036.1 or A3OG_RS0111470

24. 2-Naphthaldehyde: NAD+ Oxidoreductase
   2-Naphthaldehyde + H2O + NAD+ ⇌ beta-Naphthoic acid + 2 H+ + NADH  (cytoplasm)
   Genes: WP_003597036.1 or A3OG_RS0111470

25. 2-phenyl-1,3-propanediol monocarbamate:NAD+ oxidoreductase
   2-Phenyl-1,3-propanediol monocarbamate + NAD+ ⇌ 3-Carbamoyl-2-phenylpropionaldehyde + H+ + NADH  (cytoplasm)
   Genes: WP_003601452.1 or A3OG_RS0103910 or A3OG_RS0103345

26. ATP:streptomycin 6-phosphotransferase
   ATP + Streptomycin ⇌ ADP + Streptomycin 6-phosphate  (cytoplasm)
   Genes: A3OG_RS0110565

27. trans-3-Chloro-2-propene-1-ol:NAD+ oxidoreductase
   NAD+ + trans-3-Chloro-2-propene-1-ol ⇌ H+ + NADH + trans-3-Chloroallyl aldehyde  (cytoplasm)
   Genes: A3OG_RS0103910 or A3OG_RS0103345 or WP_003601452.1

28. 6-thioinosine 5-monophosphate:NAD+ oxidoreductase
   6-Thioinosine 5-monophosphate + H2O + NAD+ ⇌ 6-Thioxanthine 5-monophosphate + H+ + NADH  (cytoplasm)
   Genes: WP_003562953.1

29. ATP:viomycin O-phosphotransferase
   ATP + Viomycin ⇌ ADP + H+ + O-Phosphoviomycin  (cytoplasm)
   Genes: WP_003564476.1 or WP_003570166.1 or WP_003565665.1 or WP_003566327.1 or A3OG_RS0107990

Subsystem: Xenobiotics metabolism